tarmodel3 (hongzhonglu/AlphaGEM): Nicotinate and nicotinamide metabolism
Organism: an organism or community that the file does not name
21 reactions and 13 genes.

- CMP + H2O -> cytidine + phosphate in the cytosol. 5'-nucleotidase (CMP) (EC 3.1.3.-), encoded by Q5AK98. PMID 11934891, 23670538. KEGG R00511; MetaNetX MNXR102034.
- H2O + UMP -> phosphate + uridine in the cytosol. 5'-nucleotidase (UMP) (EC 3.1.3.-), encoded by Q5AK98. PMID 11934891, 23670538. KEGG R00963; MetaNetX MNXR102032.
- H2O + NAD -> AMP + 2 H+ + NMN in the compartment p. NAD diphosphatase (EC 3.6.1.22), encoded by A0A1D8PPW7. KEGG R00103; MetaNetX MNXR101861.
- ATP + NAD -> ADP + H+ + NADP(+) in the cytosol. NAD kinase (EC 2.7.1.23, 2.7.1.86), encoded by A0A1D8PKE0. PMID 15978040. KEGG R00104; MetaNetX MNXR101882.
- ATP + NAD -> ADP + H+ + NADP(+) in the mitochondrion. NAD kinase (EC 2.7.1.23, 2.7.1.86), encoded by A0A1D8PKE0 or Q5ADP1. PMID 15978040. KEGG R00104; MetaNetX MNXR101882.
- H2O + NAD -> ADP-ribose + H+ + nicotinamide in the nucleus. NAD nucleosidase nuclear (EC 3.5.1.-), encoded by unknown gene. PMID 17482543. KEGG R00102; MetaNetX MNXR101888.
- ATP + deamido-NAD(+) + H2O + L-glutamine <-> AMP + diphosphate + H+ + L-glutamate + NAD in the nucleus. NAD synthase (EC 6.3.5.1), encoded by Q5ALW6. PMID 12771147. KEGG R00257; MetaNetX MNXR97678.
- ATP + NADH -> ADP + H+ + NADPH in the cytosol. NADH kinase (EC 2.7.1.23, 2.7.1.86), encoded by A0A1D8PKE0. PMID 15978040. KEGG R00105; MetaNetX MNXR106390.
- ATP + NADH -> ADP + H+ + NADPH in the mitochondrion. NADH kinase mitochondrial (EC 2.7.1.23, 2.7.1.86), encoded by A0A1D8PKE0 or Q5ADP1. PMID 15978040. KEGG R00105; MetaNetX MNXR106390.
- ATP + H+ + nicotinate + PRPP -> ADP + diphosphate + nicotinic acid D-ribonucleotide + phosphate in the mitochondrion. NAPRtase (EC 6.3.4.21), encoded by A0A1D8PRI0. KEGG R01724; MetaNetX MNXR101909.
- ATP + H+ + NMN -> diphosphate + NAD in the nucleus. nicotinamide-nucleotide adenylyltransferase (EC 2.7.7.1, 2.7.7.18), encoded by A0A1D8PRN2. PMID 15078171. KEGG R00137; MetaNetX MNXR95841.
- 2 H+ + PRPP + quinolinate -> carbon dioxide + diphosphate + nicotinic acid D-ribonucleotide in the cytosol. nicotinate-nucleotide diphosphorylase (carboxylating) (EC 2.4.2.19), encoded by A0A1D8PE45. KEGG R03348; MetaNetX MNXR101980.
- ATP + H+ + nicotinic acid D-ribonucleotide -> deamido-NAD(+) + diphosphate in the cytosol. nicotinate-nucleotide adenylyltransferase (EC 2.7.7.1, 2.7.7.18), encoded by A0A1D8PRN2. PMID 15078171. KEGG R03005; MetaNetX MNXR101978.
- ATP + deamido-NAD(+) + H2O + L-glutamine -> AMP + diphosphate + H+ + L-glutamate + NAD in the cytosol. NAD synthase (EC 6.3.5.1), encoded by Q5ALW6. PMID 12771147. KEGG R00257; MetaNetX MNXR97678.
- 2 H+ + PRPP + quinolinate -> carbon dioxide + diphosphate + nicotinic acid D-ribonucleotide in the mitochondrion. nicotinate-nucleotide diphosphorylase (carboxylating) (EC 2.4.2.19), encoded by A0A1D8PE45. KEGG R03348; MetaNetX MNXR101980.
- nicotinamide riboside + phosphate -> alpha-D-ribose 1-phosphate(2-) + H+ + nicotinamide in the cytosol. purine-nucleoside phosphorylase (EC 2.4.2.1, 2.4.2.28, 3.2.2.3), encoded by A0A1D8PJL8. PMID 17482543. KEGG R02294; MetaNetX MNXR103048.
- H2O + nicotinamide -> ammonium + nicotinate in the cytosol. nicotinamidase (EC 3.5.1.19), encoded by A0A1D8PRE2. KEGG R01268; MetaNetX MNXR101977.
- ATP + H+ + nicotinate + PRPP -> ADP + diphosphate + nicotinic acid D-ribonucleotide + phosphate in the cytosol. NAPRtase (EC 6.3.4.21), encoded by A0A1D8PRI0. KEGG R01724; MetaNetX MNXR101909.
- nicotinamide + S-adenosyl-L-methionine -> 1-methylnicotinamide + S-adenosyl-L-homocysteine in the cytosol. nicotinamide N-methyltransferase (EC 2.1.1.-), encoded by Q5A013. PMID 12736687. KEGG R01269; MetaNetX MNXR101981.
- ATP + nicotinamide riboside -> ADP + H+ + NMN in the cytosol. ribosylnicotinamide kinase (EC 2.7.1.173, 2.7.1.22), encoded by A0A1D8PSP6. PMID 15137942. KEGG R02324; MetaNetX MNXR104069.
- ATP + H+ + NMN -> diphosphate + NAD in the cytosol. nicotinamide-nucleotide adenylyltransferase (EC 2.7.7.1, 2.7.7.18), encoded by Q5AL24 or A0A1D8PRN2. PMID 15078171. KEGG R00137; MetaNetX MNXR95841.

Genes: Q5AK98, A0A1D8PPW7, A0A1D8PKE0, Q5ADP1, Q5ALW6, A0A1D8PRI0, A0A1D8PRE2, Q5A013, Q5AL24, A0A1D8PRN2, A0A1D8PE45, A0A1D8PJL8, A0A1D8PSP6